Arginine and proline metabolism in Streptococcus agalactiae CCUG 24810
Subsystem of AGORA2 Streptococcus agalactiae CCUG 24810, a genome-scale metabolic model of Streptococcus agalactiae CCUG 24810, version 2.01. It holds 18 reactions and 25 genes.

1. 1-Pyrroline-4-hydroxy-2-carboxylate aminohydrolase (decyclizing) (1P4H2CBXLAH), EC 3.5.4.22
   1-Pyrroline-4-hydroxy-2-carboxylate + H2O + H+ ⇌ 2,5-Dioxopentanoate + Ammonium  (cytosol)
   Genes: SAG0052_RS112970

2. 5-deoxyadenosine nuclosidase (5DOAN)
   5-Deoxyadenosine + H2O → 5-deoxyribose + Adenine  (cytosol)

3. Adenosylmethionine Decarboxylase (ADMDC), EC 4.1.1.50
   S-Adenosyl-L-methionine + H+ → S-Adenosylmethioninamine + CO2  (cytosol)

4. L-Arginine:glycine amidinotransferase (ARGAMDTR)
   4-Aminobutanoate + L-arginine ⇌ 4-Guanidinobutanoate + Ornithine  (cytosol)
   Genes: SAG0052_RS117945 or fsa or SAG0052_RS119070

5. ornithine transaminase (ORNTA), EC 2.6.1.13
   2-Oxoglutarate + Ornithine → L-Glutamate 5-semialdehyde + L-glutamate  (cytosol)

6. glutamate 5-kinase (GLU5K), EC 2.7.2.11
   ATP + L-glutamate → ADP + L-Glutamate 5-phosphate  (cytosol)
   Genes: 1154808.3.1282.peg

7. Arginine deiminase (ARGDA), EC 3.5.3.6
   L-arginine + H2O → L-citrulline + Ammonium  (cytosol)
   Genes: (WP_000194841.1 or SAG0052_RS118795) or (SAG0052_RS118795 or WP_000194841.1)

8. Carbamate kinase (CBMKr), EC 2.7.2.2
   ATP + CO2 + Ammonium ⇌ ADP + Carbamoyl phosphate + 2 H+  (cytosol)
   Genes: SAG0052_RS118815 or SAG0052_RS118610 or arcC or WP_000237848.1

9. N-acetylornithine carbamoyltransferase (ACOCT), EC 2.1.3.9
   N(2)-acetyl-L-ornithine + Carbamoyl phosphate → N-Acetyl-L-citrulline + phosphate  (cytosol)
   Genes: QOR44_RS01290 or QOR44_RS01285 or tkt or SAG0052_RS115785

10. Creatinine iminohydrolase (CRTNIH)
   creatinine + H2O + H+ ⇌ N-Methylhydantoin + Ammonium  (cytosol)
   Genes: SAG0052_RS112980

11. L-Erythro-4-Hydroxyglutamate:2-Oxoglutarate Aminotransferase (EHGLAT), EC 2.6.1.1
   2-Oxoglutarate + erythro-4-hydroxy-L-glutamate(1-) → 4-hydroxy-2-oxoglutarate(2-) + L-glutamate  (cytosol)
   Genes: QOR44_RS02875 or SAG0052_RS115490

12. 2-dehydro-3-deoxy-phosphogluconate aldolase (DDPGA), EC 4.1.2.14
   4-hydroxy-2-oxoglutarate(2-) ⇌ glyoxylate + Pyruvate  (cytosol)
   Genes: ((SAG0052_RS118170 or SAG0052_RS112745) and (SAG0052_RS112745 or SAG0052_RS118170)) or (SAG0052_RS118170 or SAG0052_RS112745)

13. gamma-glutamyl-gamma aminobutyric acid dehydrogenase (GGGABADr), EC 1.2.1.-
   gamma-glutamyl-gamma-butyraldehyde + H2O + NADP+ ⇌ gamma-glutamyl-gamma aminobutyric acid + 2 H+ + NADPH  (cytosol)
   Genes: SAG0052_RS119520 or WP_000542446.1

14. Gamma-glutamyl-gamma aminobutyric acid dehydrogenase, NAD (GGGABARr), EC 1.2.1.-
   gamma-glutamyl-gamma-butyraldehyde + H2O + NAD+ ⇌ gamma-glutamyl-gamma aminobutyric acid + 2 H+ + NADH  (cytosol)
   Genes: SAG0052_RS119520 or WP_000542446.1

15. methylthioadenosine nucleosidase (MTAN), EC 3.2.2.16
   5-Methylthioadenosine + H2O → 5-Methylthio-D-ribose + Adenine  (cytosol)
   Genes: SAG0052_RS121100 and SAG0052_RS121100

16. L-ProlineNADP+ 5-oxidoreductase (P5CRyr), EC 1.5.1.2
   NADP+ + L-proline ⇌ 1-Pyrroline-5-carboxylate + 2 H+ + NADPH  (cytosol)
   Genes: SAG0052_RS121025 or WP_001865901.1

17. L-ProlineNAD+ 5-Oxidoreductase (PRO1x), EC 1.5.1.2, 1.5.99.8
   NAD+ + L-proline → 1-Pyrroline-5-carboxylate + 2 H+ + NADH  (cytosol)
   Genes: WP_001865901.1 or SAG0052_RS121025

18. Succinylarginine dihydrolase (SADH), EC 2.6.1.69
   2 H2O + 2 H+ + N2-Succinyl-L-arginine → CO2 + 2 Ammonium + N2-Succinyl-L-ornithine  (cytosol)
   Genes: SAG0052_RS118795 or WP_000194841.1

Genes: SAG0052_RS112970, QOR44_RS01290, QOR44_RS01285, tkt, SAG0052_RS115785, SAG0052_RS117945, fsa, SAG0052_RS119070, WP_000194841.1, SAG0052_RS118795, SAG0052_RS118815, SAG0052_RS118610, arcC, WP_000237848.1, SAG0052_RS112980, SAG0052_RS118170, SAG0052_RS112745, QOR44_RS02875, SAG0052_RS115490, SAG0052_RS119520, WP_000542446.1, 1154808.3.1282.peg, SAG0052_RS121100, SAG0052_RS121025, WP_001865901.1